SRR9206507.asm1 (Gibbons-Lab/2021_microbiome_course_data): Sulfur metabolism
Organism: an organism or community that the file does not name
4 reactions and 3 genes.
The model file names no subsystems; reactions are grouped by the subsystem or pathway that their identifiers have in BiGG, VMH, KEGG or MetaCyc, so a group may be only a fragment of its pathway.

1. Adenosine 5'-phosphosulfate reductase;, EC 1.8.4.10
   Adenosine 5'-phosphosulfate + Reduced thioredoxin -> AMP + 2 H+ + Sulfite + Oxidized thioredoxin  (cytosol)
   Genes: k141_11_47 or k141_63_120

2. FMNH2 dependent monooxygenase
   Reduced FMN + O2 + Taurine -> Aminoacetaldehyde + FMN C17H19N4O9P + H2O + H+ + Sulfite  (cytosol)

3. Metanesulfonate reductase  NADPH2, EC 1.8.2.2
   Methanethiol + 3 H2O + 3 NADP+ <-> 4 H+ + Methanesulfonate + 3 NADPH  (cytosol)

4. Sulfite reductase (menaquinol) periplasmic
   2 H+ [periplasm] + 3 Menaquinol 8 [cytosol] + Sulfite [periplasm] -> 3 H2O [periplasm] + Hydrogen sulfide [periplasm] + 3 Menaquinone 8 [cytosol]
   Genes: k141_27_65